# Cobalamin transport and metabolism - Bacillus megaterium WSH-002
KEGG pathway bmh04980
Organism: Bacillus megaterium WSH-002 (Prokaryotes > Bacteria > Bacilli > Priestia)
Derived from the reference map by orthology, which does not show that the pathway is active here.
Class: Organismal Systems > Digestive system

[Interactions and regulation (reference wiring, genes placed by orthology)]
Key: -> activation, -| inhibition, => induced expression, =| repressed expression, --- binding, -+- dissociation, ..> indirect effect, -/- lost interaction, ... state change.
BMWSH_3279 [MMAB] -> Cob(II)alamin (binding/association)
Cobamide coenzyme -> mutA/BMWSH_0800 [MUT]
Cobamide coenzyme --- BMWSH_0802 [MMAA]
BMWSH_0802 [MMAA] --- mutA/BMWSH_0800 [MUT]

[Genes]
BMWSH_3279: ATP:cob(I)alamin adenosyltransferase, putative [K00798; EC 2.5.1.17]
BMWSH_0802: ATPase/kinase associated with arginine transport [K07588; EC 3.6.5.-]
BMWSH_0800: Methylmalonyl-CoA mutase, large subunit [K01847; EC 5.4.99.2]
mutA (BMWSH_0801): Methylmalonyl-CoA mutase [K01847; EC 5.4.99.2]
metH (BMWSH_3940): Methionine synthase I cobalamin-binding domain-like protein [K00548; EC 2.1.1.13]
